Glycine Biosynthesis (SMP0391740)

Organism: Bradyrhizobium japonicum USDA 6
Category: Metabolite Pathway / Metabolic
Propagated by homology from SMP0000828

Description
Glycine biosynthesis is dependent on L-serine. L-serine is enters the cell through transporters (serine / threonine:H+ symporter TdcC, serine/threonine: Na symporter , serine:H+ symporter SdaC) and then proceeds through reversible reaction with a tetrahydrofolic acid through a serine hydroxymethyltransferase enzyme in order to produce glycine, 5,10-methylene tetrahydrofolate and water. 5,10-methylene tetrahydrofolate is a major source of one-carbon units used in other metabolic pathways.